Membrane Lipid Metabolism in an organism or community that the file does not name
Subsystem of gapfilled (petemeng/metagenomics-best-practices), a genome-scale metabolic model of an organism or community that the file does not name. It holds 9 reactions and 6 genes.
The model file names no subsystems; reactions are grouped by the subsystem or pathway that their identifiers have in BiGG, VMH, KEGG or MetaCyc, so a group may be only a fragment of its pathway.

1. Acetyl-CoA carboxylase (ACCOAC), EC 6.4.1.2
   Acetyl-CoA + ATP + Bicarbonate → ADP + H+ + Malonyl CoA + Phosphate  (cytosol)
   Genes: SGB_016__k141_3460_101 and SGB_016__k141_3460_99
   Rhea 11308, 11309; KEGG R00742; MetaNetX MNXR95219

2. Malonyl-CoA-ACP transacylase (MCOATA), EC 2.3.1.-, 2.3.1.0, 2.3.1.39, 2.3.1.85, 2.3.1.86
   Acyl carrier protein + Malonyl CoA ⇌ Coenzyme A + Malonyl-[acyl-carrier protein]  (cytosol)
   Genes: SGB_016__k141_13268_8 or (SGB_016__k141_13268_10 and SGB_016__k141_13268_8)
   KEGG R01626; MetaNetX MNXR101421

3. Acyl-CoA dehydrogenase (octadecanoyl-CoA) (ACOAD8f)
   Flavin adenine dinucleotide oxidized + Stearoyl-CoA (n-C18:0CoA) ⇌ Flavin adenine dinucleotide reduced + Trans-Octadec-2-enoyl-CoA  (cytosol)
   Rhea 40843, 40844; MetaNetX MNXR95317

4. 3-cis-2-trans-enoyl-CoA isomerase (CTECOAI8), EC 5.3.3.8
   Octadecenoyl-CoA (n-C18:1CoA) ⇌ Trans-Octadec-2-enoyl-CoA  (cytosol)
   MetaNetX MNXR96942

5. 3-cis-2-trans-enoyl-CoA isomerase (CTECOAI6), EC 5.3.3.8
   Tetradecenoyl-CoA (n-C14:1CoA) ⇌ Trans-Tetradec-2-enoyl-CoA  (cytosol)
   MetaNetX MNXR96940

6. 3-cis-2-trans-enoyl-CoA isomerase (CTECOAI7), EC 5.3.3.8
   Hexadecenoyl-CoA (n-C16:1CoA) ⇌ Trans-Hexadec-2-enoyl-CoA  (cytosol)
   MetaNetX MNXR96941

7. Acetyl-CoA C-acyltransferase (butanoyl-CoA) (r) (ACACT2r), EC 2.3.1.16, 2.3.1.9
   Acetyl-CoA + Butanoyl-CoA ⇌ 3-Oxohexanoyl-CoA + Coenzyme A  (cytosol)
   Rhea 31111, 31112; KEGG R01177; MetaNetX MNXR95196

8. Acyl-CoA dehydrogenase (butanoyl-CoA) (ACOAD1f), EC 1.3.3.6, 1.3.8.1, 1.3.8.7, 1.3.99.-, 1.3.99.3
   Butanoyl-CoA + Flavin adenine dinucleotide oxidized → Crotonoyl-CoA + Flavin adenine dinucleotide reduced  (cytosol)
   Rhea 24004, 24005; KEGG R01175; MetaNetX MNXR95302

9. Acyl-CoA dehydrogenase (butanoyl-CoA) (ACOAD1fr)
   Crotonoyl-CoA + Flavin adenine dinucleotide reduced → Butanoyl-CoA + Flavin adenine dinucleotide oxidized  (cytosol)
   Genes: SGB_016__k141_13267_23 or SGB_016__k141_13267_25

Genes: SGB_016__k141_3460_101, SGB_016__k141_3460_99, SGB_016__k141_13267_23, SGB_016__k141_13267_25, SGB_016__k141_13268_8, SGB_016__k141_13268_10